Microbial metabolism in diverse environments - Corynebacterium sanguinis
KEGG pathway csan01120
Organism: Corynebacterium sanguinis (Prokaryotes > Bacteria > Actinomycetota > Corynebacterium)
The steps and any description are KEGG's general ones. This genome's genes are matched to them by orthology.
Class: Pathway map

## Pentose phosphate pathway (Pentose phosphate cycle) (module M00004, complete in this genome)
1) beta-D-Glucose 6-phosphate <=> D-Glucono-1,5-lactone 6-phosphate. beta-D-Glucose 6-phosphate + NADP+ <=> D-Glucono-1,5-lactone 6-phosphate + NADPH + H+ (R02736, EC 1.1.1.363, 1.1.1.49). Catalysed by glucose-6-phosphate 1-dehydrogenase: E3227_09095. Alternatively: beta-D-Glucose 6-phosphate + NAD+ <=> D-Glucono-1,5-lactone 6-phosphate + NADH + H+ (R10907, EC 1.1.1.363). Catalysed by glucose-6-phosphate 1-dehydrogenase: E3227_09095.
2) D-Glucono-1,5-lactone 6-phosphate <=> 6-Phospho-D-gluconate. D-Glucono-1,5-lactone 6-phosphate + H2O <=> 6-Phospho-D-gluconate (R02035, EC 3.1.1.31). Catalysed by 6-phosphogluconolactonase: pgl (E3227_09085).
3) 6-Phospho-D-gluconate <=> D-Ribulose 5-phosphate. 6-Phospho-D-gluconate + NADP+ <=> D-Ribulose 5-phosphate + CO2 + NADPH + H+ (R01528, EC 1.1.1.44). Catalysed by 6-phosphogluconate dehydrogenase: gndA (E3227_09485). Alternatively: 6-Phospho-D-gluconate + NAD+ <=> D-Ribulose 5-phosphate + CO2 + NADH + H+ (R10221, EC 1.1.1.343). Catalysed by 6-phosphogluconate dehydrogenase: gndA.
4) D-Ribulose 5-phosphate <=> D-Xylulose 5-phosphate (R01529, EC 5.1.3.1). Catalysed by ribulose-phosphate 3-epimerase: rpe (E3227_09015).
5) From the product of step 3: D-Ribulose 5-phosphate <=> D-Ribose 5-phosphate. D-Ribose 5-phosphate <=> D-Ribulose 5-phosphate (R01056, EC 5.3.1.6). Catalysed by ribose 5-phosphate isomerase B: E3227_06415.
6) D-Ribose 5-phosphate + D-Xylulose 5-phosphate <=> Sedoheptulose 7-phosphate + D-Glyceraldehyde 3-phosphate. Sedoheptulose 7-phosphate + D-Glyceraldehyde 3-phosphate <=> D-Ribose 5-phosphate + D-Xylulose 5-phosphate (R01641, EC 2.2.1.1). Catalysed by transketolase: E3227_09105.
7) Sedoheptulose 7-phosphate + D-Glyceraldehyde 3-phosphate <=> D-Erythrose 4-phosphate + D-Fructose 6-phosphate (R08575, EC 2.2.1.2). Catalysed by transaldolase: tal (E3227_09100).
8) D-Erythrose 4-phosphate + D-Xylulose 5-phosphate <=> D-Fructose 6-phosphate + D-Glyceraldehyde 3-phosphate. D-Fructose 6-phosphate + D-Glyceraldehyde 3-phosphate <=> D-Erythrose 4-phosphate + D-Xylulose 5-phosphate (R01067, EC 2.2.1.1). Catalysed by transketolase: E3227_09105.
9) D-Fructose 6-phosphate <=> alpha-D-Glucose 6-phosphate. alpha-D-Glucose 6-phosphate <=> D-Fructose 6-phosphate (R13199, EC 5.3.1.9). Catalysed by glucose-6-phosphate isomerase: E3227_00695.
10) alpha-D-Glucose 6-phosphate <=> beta-D-Glucose 6-phosphate (R02739, EC 5.3.1.9). Catalysed by glucose-6-phosphate isomerase: E3227_00695.

## Methylcitrate cycle (module M00982, complete in this genome)
1) Oxaloacetate + Propanoyl-CoA <=> 2-Methylcitrate. 2-Methylcitrate + CoA <=> Propanoyl-CoA + Oxaloacetate + H2O (R00931, EC 2.3.3.5). Catalysed by 2-methylcitrate synthase: E3227_01795.
2) 2-Methylcitrate <=> 2-Methyl-trans-aconitate. Reaction R11263. No gene is listed for this step.
3) 2-Methyl-trans-aconitate <=> (Z)-But-2-ene-1,2,3-tricarboxylate. Reaction R11264. No gene is listed for this step.
Alternative to steps 2-3: 2-Methylcitrate <=> (Z)-But-2-ene-1,2,3-tricarboxylate. 2-Methylcitrate <=> (Z)-But-2-ene-1,2,3-tricarboxylate + H2O (R04424, EC 4.2.1.79). Catalysed by 2-methylcitrate dehydratase: E3227_01805.
4) (Z)-But-2-ene-1,2,3-tricarboxylate <=> (2S,3R)-3-Hydroxybutane-1,2,3-tricarboxylate. (2S,3R)-3-Hydroxybutane-1,2,3-tricarboxylate <=> (Z)-But-2-ene-1,2,3-tricarboxylate + H2O (R04425, EC 4.2.1.99). Catalysed by aconitate hydratase A / 2-methylisocitrate dehydratase: acnA (E3227_09220).
5) (2S,3R)-3-Hydroxybutane-1,2,3-tricarboxylate <=> Succinate. (2S,3R)-3-Hydroxybutane-1,2,3-tricarboxylate <=> Pyruvate + Succinate (R00409, EC 4.1.3.30). Catalysed by isocitrate/methylisocitrate lyase: aceA (E3227_04400); methylisocitrate lyase: prpB (E3227_01800).
6) Succinate <=> Fumarate. Quinone + Succinate <=> Hydroquinone + Fumarate (R02164, EC 1.3.5.1). Catalysed by succinate dehydrogenase flavoprotein subunit: E3227_02925; succinate dehydrogenase iron-sulfur subunit: E3227_02920; succinate dehydrogenase cytochrome b subunit: E3227_02930.
7) Fumarate <=> (S)-Malate. (S)-Malate <=> Fumarate + H2O (R01082, EC 4.2.1.2). Catalysed by fumarate hydratase, class II: E3227_11345.
8) (S)-Malate <=> Oxaloacetate. (S)-Malate + NAD+ <=> Oxaloacetate + NADH + H+ (R00342, EC 1.1.1.37). Catalysed by malate dehydrogenase: E3227_06515. Alternatively: (S)-Malate + Quinone <=> Oxaloacetate + Hydroquinone (R00361, EC 1.1.5.4). Catalysed by malate dehydrogenase (quinone): mqo (E3227_08160).

## Phosphate acetyltransferase-acetate kinase pathway, acetyl-CoA => acetate (module M00579, complete in this genome)
1) Acetyl-CoA <=> Acetyl phosphate. Acetyl-CoA + Orthophosphate <=> CoA + Acetyl phosphate (R00230, EC 2.3.1.8). Catalysed by phosphate acetyltransferase: E3227_05290.
2) Acetyl phosphate <=> Acetate. ATP + Acetate <=> ADP + Acetyl phosphate (R00315, EC 2.7.2.1). Catalysed by acetate kinase: E3227_05295.

## Reductive pentose phosphate cycle (Calvin cycle) (module M00165, partly present)
1) CO2 + D-Ribulose 1,5-bisphosphate <=> 3-Phospho-D-glycerate. Reaction R00024. No gene is listed for this step.
2) 3-Phospho-D-glycerate <=> 3-Phospho-D-glyceroyl phosphate. ATP + 3-Phospho-D-glycerate <=> ADP + 3-Phospho-D-glyceroyl phosphate (R01512, EC 2.7.2.3). Catalysed by phosphoglycerate kinase: E3227_09070.
3) 3-Phospho-D-glyceroyl phosphate <=> D-Glyceraldehyde 3-phosphate. D-Glyceraldehyde 3-phosphate + Orthophosphate + NAD+ <=> 3-Phospho-D-glyceroyl phosphate + NADH + H+ (R01061, EC 1.2.1.12). Catalysed by glyceraldehyde 3-phosphate dehydrogenase (phosphorylating): E3227_00430, gap (E3227_09065).
4) D-Glyceraldehyde 3-phosphate <=> Glycerone phosphate (R01015, EC 5.3.1.1). Catalysed by triosephosphate isomerase (TIM): E3227_09075.
5) D-Glyceraldehyde 3-phosphate + Glycerone phosphate <=> D-Fructose 1,6-bisphosphate. D-Fructose 1,6-bisphosphate <=> Glycerone phosphate + D-Glyceraldehyde 3-phosphate (R01068, EC 4.1.2.13). Catalysed by fructose-bisphosphate aldolase, class II: fbaA (E3227_05250).
6) D-Fructose 1,6-bisphosphate <=> D-Fructose 6-phosphate. D-Fructose 1,6-bisphosphate + H2O <=> D-Fructose 6-phosphate + Orthophosphate (R00762, EC 3.1.3.11). Catalysed by fructose-1,6-bisphosphatase II: glpX (E3227_11340).
7) D-Fructose 6-phosphate + D-Glyceraldehyde 3-phosphate <=> D-Erythrose 4-phosphate + D-Xylulose 5-phosphate. Reaction R01067 (E3227_09105), as in step 8 of module M00004.
8) D-Erythrose 4-phosphate + Glycerone phosphate <=> Sedoheptulose 1,7-bisphosphate. Sedoheptulose 1,7-bisphosphate <=> Glycerone phosphate + D-Erythrose 4-phosphate (R01829, EC 4.1.2.13). Catalysed by fructose-bisphosphate aldolase, class II: fbaA.
9) From the product of step 7: D-Erythrose 4-phosphate + D-Fructose 6-phosphate <=> Sedoheptulose 7-phosphate + D-Glyceraldehyde 3-phosphate. Reaction R08575 (tal), as in step 7 of module M00004.
10) From the product of step 8: Sedoheptulose 1,7-bisphosphate <=> Sedoheptulose 7-phosphate. Reaction R01845. No gene is listed for this step.
11) Sedoheptulose 7-phosphate + D-Glyceraldehyde 3-phosphate <=> D-Ribose 5-phosphate + D-Xylulose 5-phosphate. Reaction R01641 (E3227_09105), as in step 6 of module M00004.
12) D-Ribose 5-phosphate <=> D-Ribulose 5-phosphate. Reaction R01056 (E3227_06415), as in step 5 of module M00004.
13) From the product of step 11: D-Xylulose 5-phosphate <=> D-Ribulose 5-phosphate. Reaction R01529 (rpe), as in step 4 of module M00004.
14) D-Ribulose 5-phosphate <=> D-Ribulose 1,5-bisphosphate. Reaction R01523. No gene is listed for this step.

## Ectoine biosynthesis, aspartate => ectoine (module M00033, partly present)
1) L-Aspartate <=> 4-Phospho-L-aspartate. ATP + L-Aspartate <=> ADP + 4-Phospho-L-aspartate (R00480, EC 2.7.2.4). Catalysed by aspartate kinase: E3227_03365.
2) 4-Phospho-L-aspartate <=> L-Aspartate 4-semialdehyde. L-Aspartate 4-semialdehyde + Orthophosphate + NADP+ <=> 4-Phospho-L-aspartate + NADPH + H+ (R02291, EC 1.2.1.11). Catalysed by aspartate-semialdehyde dehydrogenase: E3227_03360.
3) L-Aspartate 4-semialdehyde <=> L-2,4-Diaminobutanoate. Reaction R06977. No gene is listed for this step.
4) L-2,4-Diaminobutanoate <=> N(gamma)-Acetyldiaminobutyrate. Reaction R06978. No gene is listed for this step.
5) N(gamma)-Acetyldiaminobutyrate <=> Ectoine. N(gamma)-Acetyldiaminobutyrate <=> H2O + Ectoine (R06979, EC 4.2.1.108). Catalysed by L-ectoine synthase: E3227_01275.

## Assimilatory sulfate reduction, sulfate => H2S (module M00176, partly present)
1) Sulfate <=> Adenylyl sulfate. ATP + Sulfate <=> Diphosphate + Adenylyl sulfate (R00529, EC 2.7.7.4). Catalysed by sulfate adenylyltransferase subunit 1: E3227_05130; sulfate adenylyltransferase subunit 2: E3227_05125.
2) Adenylyl sulfate <=> 3'-Phosphoadenylyl sulfate. Reaction R00509. No gene is listed for this step.
3) 3'-Phosphoadenylyl sulfate <=> Sulfite. Thioredoxin + 3'-Phosphoadenylyl sulfate <=> Thioredoxin disulfide + Sulfite + Adenosine 3',5'-bisphosphate (R02021, EC 1.8.4.8). Catalysed by phosphoadenosine phosphosulfate reductase: E3227_05120.
4) Sulfite <=> Hydrogen sulfide. Hydrogen sulfide + 6 Oxidized ferredoxin + 3 H2O <=> Sulfite + 6 Reduced ferredoxin + 6 H+ (R00859, EC 1.8.7.1). Catalysed by sulfite reductase (ferredoxin): E3227_05110.

## Further reactions
Acetyl-CoA <=> Malonyl-CoA. ATP + Acetyl-CoA + HCO3- <=> ADP + Orthophosphate + Malonyl-CoA (R00742, EC 6.4.1.2). Catalysed by acetyl-CoA/propionyl-CoA/long-chain acyl-CoA carboxylase, biotin carboxylase, biotin carboxyl carrier protein: E3227_01780.
3-Hydroxypropionyl-CoA <=> Propenoyl-CoA. 3-Hydroxypropionyl-CoA <=> Propenoyl-CoA + H2O (R03045, EC 4.2.1.17). Catalysed by enoyl-CoA hydratase: E3227_00370.
Propenoyl-CoA <=> Propanoyl-CoA. Propanoyl-CoA + NADP+ <=> Propenoyl-CoA + NADPH + H+ (R00919, EC 1.3.1.-). Catalysed by acrylyl-CoA reductase (NADPH): E3227_04305.
Propanoyl-CoA <=> (S)-Methylmalonyl-CoA. ATP + Propanoyl-CoA + HCO3- <=> ADP + Orthophosphate + (S)-Methylmalonyl-CoA (R01859, EC 6.4.1.3). Catalysed by acetyl-CoA/propionyl-CoA/long-chain acyl-CoA carboxylase, biotin carboxylase, biotin carboxyl carrier protein: E3227_01780; propionyl-CoA/long-chain acyl-CoA carboxylase carboxyl transferase subunit: E3227_01630, E3227_01750; acyl-CoA carboxylase epsilon subunit: E3227_01755.
Crotonoyl-CoA <=> (S)-3-Hydroxybutanoyl-CoA. (S)-3-Hydroxybutanoyl-CoA <=> Crotonoyl-CoA + H2O (R03026, EC 4.2.1.17). Catalysed by enoyl-CoA hydratase: E3227_00370.
(S)-3-Hydroxybutanoyl-CoA <=> Acetoacetyl-CoA. (S)-3-Hydroxybutanoyl-CoA + NAD+ <=> Acetoacetyl-CoA + NADH + H+ (R01975, EC 1.1.1.35). Catalysed by 3-hydroxyacyl-CoA dehydrogenase: E3227_06540.
Acetoacetyl-CoA <=> Acetyl-CoA. 2 Acetyl-CoA <=> CoA + Acetoacetyl-CoA (R00238, EC 2.3.1.9). Catalysed by acetyl-CoA C-acetyltransferase: E3227_00375, E3227_06535, E3227_07350.
Catechol <=> 2-Hydroxymuconate semialdehyde. Catechol + Oxygen <=> 2-Hydroxymuconate semialdehyde (R00816, EC 1.13.11.2). Catalysed by catechol 2,3-dioxygenase: E3227_08990.
4-Methylcatechol <=> 2-Hydroxy-5-methyl-cis,cis-muconic semialdehyde. 4-Methylcatechol + Oxygen <=> 2-Hydroxy-5-methyl-cis,cis-muconic semialdehyde (R05295, EC 1.13.11.2). Catalysed by catechol 2,3-dioxygenase: E3227_08990.
Pyruvate <=> Oxaloacetate. ATP + Pyruvate + HCO3- <=> ADP + Orthophosphate + Oxaloacetate (R00344, EC 6.4.1.1). Catalysed by pyruvate carboxylase: E3227_01790.
2-Oxoglutarate <=> Isocitrate. Isocitrate + NADP+ <=> 2-Oxoglutarate + CO2 + NADPH + H+ (R00267, EC 1.1.1.42). Catalysed by isocitrate dehydrogenase: E3227_01900.
Isocitrate <=> cis-Aconitate. Isocitrate <=> cis-Aconitate + H2O (R01900, EC 4.2.1.3). Catalysed by aconitate hydratase A / 2-methylisocitrate dehydratase: acnA.
cis-Aconitate <=> Citrate. Citrate <=> cis-Aconitate + H2O (R01325, EC 4.2.1.3). Catalysed by aconitate hydratase A / 2-methylisocitrate dehydratase: acnA.
Oxaloacetate + Acetyl-CoA <=> Citrate. Citrate + CoA <=> Acetyl-CoA + H2O + Oxaloacetate (R00351, EC 2.3.3.1, 2.3.3.5). Catalysed by citrate synthase: E3227_00890; 2-methylcitrate synthase: E3227_01795.
Isocitrate <=> Oxalosuccinate. Isocitrate + NADP+ <=> Oxalosuccinate + NADPH + H+ (R01899, EC 1.1.1.42). Catalysed by isocitrate dehydrogenase: E3227_01900.
Oxalosuccinate <=> 2-Oxoglutarate. Oxalosuccinate <=> 2-Oxoglutarate + CO2 (R00268, EC 1.1.1.42). Catalysed by isocitrate dehydrogenase: E3227_01900.
2-Oxoglutarate <=> L-Glutamate. L-Glutamate + NADP+ + H2O <=> 2-Oxoglutarate + Ammonia + NADPH + H+ (R00248, EC 1.4.1.13, 1.4.1.4). Catalysed by glutamate dehydrogenase (NADP+): E3227_07950; glutamate synthase (NADPH) large chain: gltB (E3227_01715); glutamate synthase (NADPH) small chain: E3227_01720.
5-Oxopentanoate <=> Glutarate. 5-Oxopentanoate + NAD+ + H2O <=> Glutarate + NADH + H+ (R02401, EC 1.2.1.20). Catalysed by succinate-semialdehyde dehydrogenase / glutarate-semialdehyde dehydrogenase: E3227_02515, E3227_07170.
Glutaryl-CoA <=> Crotonoyl-CoA. Glutaryl-CoA + Electron-transferring flavoprotein <=> Crotonoyl-CoA + Reduced electron-transferring flavoprotein + CO2 (R02488, EC 1.3.8.6). Catalysed by glutaryl-CoA dehydrogenase: E3227_00365, E3227_03610, E3227_04220, E3227_06545, E3227_06555, E3227_06560.
Glycine <=> L-Serine. 5,10-Methylenetetrahydrofolate + Glycine + H2O <=> Tetrahydrofolate + L-Serine (R00945, EC 2.1.2.1). Catalysed by glycine hydroxymethyltransferase: E3227_11380.
D-Glycerate <=> 2-Phospho-D-glycerate. D-Glycerate + ATP <=> 2-Phospho-D-glycerate + ADP (R08572, EC 2.7.1.165). Catalysed by glycerate 2-kinase: E3227_07945.
2-Phospho-D-glycerate <=> Phosphoenolpyruvate. 2-Phospho-D-glycerate <=> Phosphoenolpyruvate + H2O (R00658, EC 4.2.1.11). Catalysed by enolase 1/2/3: E3227_07065.
5-Carboxy-2-pentenoyl-CoA <=> (3S)-3-Hydroxyadipyl-CoA. 5-Carboxy-2-pentenoyl-CoA + H2O <=> (3S)-3-Hydroxyadipyl-CoA (R06942, EC 4.2.1.17). Catalysed by enoyl-CoA hydratase: E3227_00370.
(3S)-3-Hydroxyadipyl-CoA <=> 3-Oxoadipyl-CoA. (3S)-3-Hydroxyadipyl-CoA + NAD+ <=> 3-Oxoadipyl-CoA + NADH + H+ (R06941, EC 1.1.1.157). Catalysed by 3-hydroxybutyryl-CoA dehydrogenase: E3227_04420, E3227_10035.
10-Formyltetrahydrofolate <=> 5,10-Methenyltetrahydrofolate. 5,10-Methenyltetrahydrofolate + H2O <=> 10-Formyltetrahydrofolate + H+ (R01655, EC 3.5.4.9). Catalysed by methylenetetrahydrofolate dehydrogenase (NADP+) / methenyltetrahydrofolate cyclohydrolase: E3227_01930.
5,10-Methenyltetrahydrofolate <=> 5,10-Methylenetetrahydrofolate. 5,10-Methylenetetrahydrofolate + NADP+ <=> 5,10-Methenyltetrahydrofolate + NADPH (R01220, EC 1.5.1.5). Catalysed by methylenetetrahydrofolate dehydrogenase (NADP+) / methenyltetrahydrofolate cyclohydrolase: E3227_01930.
5,10-Methylenetetrahydrofolate <=> 5-Methyltetrahydrofolate. 5-Methyltetrahydrofolate + NAD+ <=> 5,10-Methylenetetrahydrofolate + NADH + H+ (R07168, EC 1.5.1.54). Catalysed by methylenetetrahydrofolate reductase (NADH): E3227_03930.
(2R)-3-Sulfolactate <=> 3-Sulfopyruvate. (2R)-3-Sulfolactate + NAD+ <=> 3-Sulfopyruvate + NADH + H+ (R07136, EC 1.1.1.37). Catalysed by malate dehydrogenase: E3227_06515.
3-Oxopropanoate <=> Acetyl-CoA. 3-Oxopropanoate + CoA + NAD+ <=> Acetyl-CoA + CO2 + NADH + H+ (R00705, EC 1.2.1.18, 1.2.1.27). Catalysed by malonate-semialdehyde dehydrogenase (acetylating) / methylmalonate-semialdehyde dehydrogenase: E3227_00355.
3-Oxopropanoate <=> Acetyl-CoA. 3-Oxopropanoate + CoA + NADP+ <=> Acetyl-CoA + CO2 + NADPH + H+ (R00706, EC 1.2.1.18). Catalysed by malonate-semialdehyde dehydrogenase (acetylating) / methylmalonate-semialdehyde dehydrogenase: E3227_00355.
D-Fructose 6-phosphate <=> D-Fructose 1,6-bisphosphate. ATP + D-Fructose 6-phosphate <=> ADP + D-Fructose 1,6-bisphosphate (R00756, EC 2.7.1.11). Catalysed by ATP-dependent phosphofructokinase / diphosphate-dependent phosphofructokinase: E3227_10260.
Acetaldehyde <=> Acetate. Acetaldehyde + NADP+ + H2O <=> Acetate + NADPH + H+ (R00711, EC 1.2.1.-). Catalysed by aldehyde dehydrogenase: E3227_05160.
Succinate <=> Succinyl-CoA. Succinyl-CoA + Acetate <=> Acetyl-CoA + Succinate (R10343, EC 2.8.3.18). Catalysed by succinyl-CoA:acetate CoA-transferase: E3227_05860.
(S)-Malate <=> Glyoxylate. (S)-Malate + CoA <=> Acetyl-CoA + H2O + Glyoxylate (R00472, EC 2.3.3.9). Catalysed by malate synthase: E3227_04405.
Pyruvate <=> Phosphoenolpyruvate. ATP + Pyruvate <=> ADP + Phosphoenolpyruvate (R00200, EC 2.7.1.40). Catalysed by pyruvate kinase: pyk (E3227_07840).
Pyruvate <=> Acetyl-CoA. Pyruvate + CoA + NAD+ <=> Acetyl-CoA + CO2 + NADH + H+ (R00209, EC 1.2.1.104). Catalysed by pyruvate dehydrogenase E1 component: aceE (E3227_07190); dihydrolipoyl dehydrogenase: lpdA (E3227_02945); pyruvate dehydrogenase E2 component (dihydrolipoyllysine-residue acetyltransferase): sucB (E3227_07385).
Succinate semialdehyde <=> Succinate. Succinate semialdehyde + NAD+ + H2O <=> Succinate + NADH + H+ (R00713, EC 1.2.1.16). Catalysed by succinate-semialdehyde dehydrogenase / glutarate-semialdehyde dehydrogenase: E3227_02515, E3227_07170.
Succinate semialdehyde <=> Succinate. Succinate semialdehyde + NADP+ + H2O <=> Succinate + NADPH + H+ (R00714, EC 1.2.1.16, 1.2.1.79). Catalysed by succinate-semialdehyde dehydrogenase / glutarate-semialdehyde dehydrogenase: E3227_02515, E3227_07170.
(S)-3-Hydroxybutanoyl-CoA <=> Acetoacetyl-CoA. (S)-3-Hydroxybutanoyl-CoA + NADP+ <=> Acetoacetyl-CoA + NADPH + H+ (R01976, EC 1.1.1.157). Catalysed by 3-hydroxybutyryl-CoA dehydrogenase: E3227_04420, E3227_10035.
Oxaloacetate <=> Phosphoenolpyruvate. GTP + Oxaloacetate <=> GDP + Phosphoenolpyruvate + CO2 (R00431, EC 4.1.1.32). Catalysed by phosphoenolpyruvate carboxykinase (GTP): E3227_04925.
Oxaloacetate <=> Phosphoenolpyruvate. ITP + Oxaloacetate <=> IDP + Phosphoenolpyruvate + CO2 (R00726, EC 4.1.1.32). Catalysed by phosphoenolpyruvate carboxykinase (GTP): E3227_04925.
L-Glutamate <=> L-Glutamine. 2 L-Glutamate + NADP+ <=> L-Glutamine + 2-Oxoglutarate + NADPH + H+ (R00114, EC 1.4.1.13). Catalysed by glutamate synthase (NADPH) large chain: gltB; glutamate synthase (NADPH) small chain: E3227_01720.
2-Oxoglutarate <=> Succinyl-CoA. 2-Oxoglutarate + CoA + NAD+ <=> Succinyl-CoA + CO2 + NADH + H+ (R08549, EC 1.2.1.105). Catalysed by dihydrolipoyl dehydrogenase: lpdA; multifunctional 2-oxoglutarate metabolism enzyme: E3227_10685.
L-Glutamate <=> L-Glutamyl-tRNA(Glu). tRNA(Glu) + L-Glutamate + ATP <=> L-Glutamyl-tRNA(Glu) + Diphosphate + AMP (R05578, EC 6.1.1.17). Catalysed by glutamyl-tRNA synthetase: E3227_03460, E3227_10125.
L-Glutamyl-tRNA(Glu) <=> (S)-4-Amino-5-oxopentanoate. L-Glutamyl-tRNA(Glu) + NADPH + H+ <=> (S)-4-Amino-5-oxopentanoate + tRNA(Glu) + NADP+ (R04109, EC 1.2.1.70). Catalysed by glutamyl-tRNA reductase: E3227_02790.
(S)-4-Amino-5-oxopentanoate <=> 5-Aminolevulinate. 5-Aminolevulinate <=> (S)-4-Amino-5-oxopentanoate (R02272, EC 5.4.3.8). Catalysed by glutamate-1-semialdehyde 2,1-aminomutase: hemL (E3227_02740).
5-Aminolevulinate <=> Porphobilinogen. 2 5-Aminolevulinate <=> Porphobilinogen + 2 H2O (R00036, EC 4.2.1.24). Catalysed by porphobilinogen synthase: hemB (E3227_02775).
Porphobilinogen <=> Hydroxymethylbilane. 4 Porphobilinogen + H2O <=> Hydroxymethylbilane + 4 Ammonia (R00084, EC 2.5.1.61). Catalysed by hydroxymethylbilane synthase: hemC (E3227_02785).
Hydroxymethylbilane <=> Uroporphyrinogen III. Hydroxymethylbilane <=> Uroporphyrinogen III + H2O (R03165, EC 4.2.1.75). Catalysed by uroporphyrinogen III methyltransferase / synthase: E3227_02780.
Uroporphyrinogen III <=> Precorrin 2. 2 S-Adenosyl-L-methionine + Uroporphyrinogen III <=> 2 S-Adenosyl-L-homocysteine + Precorrin 2 (R03194, EC 2.1.1.107). Catalysed by uroporphyrin-III C-methyltransferase: cobA (E3227_08170); uroporphyrinogen III methyltransferase / synthase: E3227_02780.
Isocitrate <=> Glyoxylate. Isocitrate <=> Succinate + Glyoxylate (R00479, EC 4.1.3.1). Catalysed by isocitrate/methylisocitrate lyase: aceA.
3-Phospho-D-glycerate <=> 3-Phosphonooxypyruvate. 3-Phospho-D-glycerate + NAD+ <=> 3-Phosphonooxypyruvate + NADH + H+ (R01513, EC 1.1.1.95). Catalysed by D-3-phosphoglycerate dehydrogenase / 2-oxoglutarate reductase: E3227_10170.
D-Fructose 6-phosphate <=> D-Fructose 1,6-bisphosphate. Diphosphate + D-Fructose 6-phosphate <=> Orthophosphate + D-Fructose 1,6-bisphosphate (R00764, EC 2.7.1.90). Catalysed by ATP-dependent phosphofructokinase / diphosphate-dependent phosphofructokinase: E3227_10260.
D-Ribose 5-phosphate <=> 5-Phospho-alpha-D-ribose 1-diphosphate. ATP + D-Ribose 5-phosphate <=> AMP + 5-Phospho-alpha-D-ribose 1-diphosphate (R01049, EC 2.7.6.1). Catalysed by ribose-phosphate pyrophosphokinase: E3227_00315.
L-Serine <=> O-Acetyl-L-serine. L-Serine + Acetyl-CoA <=> O-Acetyl-L-serine + CoA (R00586, EC 2.3.1.30). Catalysed by serine O-acetyltransferase: cysE (E3227_05970).
Hydrogen sulfide + O-Acetyl-L-serine <=> Acetate + L-Cysteine. O-Acetyl-L-serine + Hydrogen sulfide <=> L-Cysteine + Acetate (R00897, EC 2.5.1.47). Catalysed by cysteine synthase: cysK (E3227_05975).
L-Serine <=> 5,10-Methylenetetrahydromethanopterin. L-Serine + 5,6,7,8-Tetrahydromethanopterin <=> 5,10-Methylenetetrahydromethanopterin + Glycine + H2O (R09099, EC 2.1.2.1). Catalysed by glycine hydroxymethyltransferase: E3227_11380.
2-Phospho-D-glycerate <=> 3-Phospho-D-glycerate (R01518, EC 5.4.2.11). Catalysed by 2,3-bisphosphoglycerate-dependent phosphoglycerate mutase: E3227_02845.
alpha-D-Glucose 6-phosphate <=> beta-D-Fructose 6-phosphate (R02740, EC 5.3.1.9). Catalysed by glucose-6-phosphate isomerase: E3227_00695.
3-Fumarylpyruvate <=> Fumarate + Pyruvate. 3-Fumarylpyruvate + H2O <=> Fumarate + Pyruvate (R01085, EC 3.7.1.5). Catalysed by acylpyruvate hydrolase: E3227_00330.
2,3-Dihydroxytoluene <=> 2-Hydroxy-6-keto-2,4-heptadienoate. 2,3-Dihydroxytoluene + Oxygen <=> 2-Hydroxy-6-keto-2,4-heptadienoate (R04089, EC 1.13.11.2). Catalysed by catechol 2,3-dioxygenase: E3227_08990.
L-Aspartate 4-semialdehyde <=> (2S,4S)-4-Hydroxy-2,3,4,5-tetrahydrodipicolinate. L-Aspartate 4-semialdehyde + Pyruvate <=> (2S,4S)-4-Hydroxy-2,3,4,5-tetrahydrodipicolinate + H2O (R10147, EC 4.3.3.7). Catalysed by 4-hydroxy-tetrahydrodipicolinate synthase: dapA (E3227_08305).
3-Hydroxypimeloyl-CoA <=> 3-Oxopimeloyl-CoA. 3-Hydroxypimeloyl-CoA + NAD+ <=> 3-Oxopimeloyl-CoA + NADH + H+ (R05305, EC 1.1.1.35). Catalysed by 3-hydroxyacyl-CoA dehydrogenase: E3227_06540.
Urea <=> HCO3- + Ammonia. Urea + 2 H2O <=> HCO3- + 2 Ammonia (R13420, EC 3.5.1.5). Catalysed by urease subunit alpha: ureC (E3227_07870); urease subunit beta: E3227_07865; urease subunit gamma: E3227_07860.
Ammonia <=> L-Glutamine. ATP + L-Glutamate + Ammonia <=> ADP + Orthophosphate + L-Glutamine (R00253, EC 6.3.1.2). Catalysed by glutamine synthetase: glnA (E3227_01725), glnA (E3227_07270), glnA (E3227_07325).
3'-Phosphoadenylyl sulfate <=> Adenylyl sulfate. 3'-Phosphoadenylyl sulfate + H2O <=> Adenylyl sulfate + Orthophosphate (R00508, EC 3.1.3.7). Catalysed by 3'(2'), 5'-bisphosphate nucleotidase: E3227_00725; bifunctional oligoribonuclease and PAP phosphatase NrnA: E3227_08245.
O-Succinyl-L-homoserine + Hydrogen sulfide <=> L-Homocysteine + Succinate (R01288, EC 2.5.1.48). Catalysed by cystathionine gamma-synthase: E3227_06390.
Thiosulfate <=> Sulfite. Thiosulfate + Cyanide ion <=> Sulfite + Thiocyanate (R01931, EC 2.8.1.1). Catalysed by thiosulfate/3-mercaptopyruvate sulfurtransferase: E3227_01775, E3227_05225.
D-Glucose 1-phosphate <=> UDP-glucose. UTP + D-Glucose 1-phosphate <=> Diphosphate + UDP-glucose (R00289, EC 2.7.7.9). Catalysed by UTP--glucose-1-phosphate uridylyltransferase: E3227_00565.
UDP-glucose <=> UDP-glucuronate. UDP-glucose + H2O + 2 NAD+ <=> UDP-glucuronate + 2 NADH + 2 H+ (R00286, EC 1.1.1.22). Catalysed by UDPglucose 6-dehydrogenase: E3227_05045.
O-Phospho-L-serine <=> L-Serine. O-Phospho-L-serine + H2O <=> L-Serine + Orthophosphate (R00582, EC 3.1.3.3). Catalysed by phosphoserine phosphatase: serB (E3227_06130).
Ethanol <=> Acetaldehyde. Ethanol + NAD+ <=> Acetaldehyde + NADH + H+ (R00754, EC 1.1.1.1). Catalysed by alcohol dehydrogenase, propanol-preferring: E3227_04495.
D-Fructose 1-phosphate <=> Glycerone phosphate. D-Fructose 1-phosphate <=> Glycerone phosphate + D-Glyceraldehyde (R02568, EC 4.1.2.13). Catalysed by fructose-bisphosphate aldolase, class II: fbaA.
beta-D-Glucose <=> beta-D-Glucose 6-phosphate. ATP + beta-D-Glucose <=> ADP + beta-D-Glucose 6-phosphate (R01600, EC 2.7.1.2). Catalysed by glucokinase: E3227_07475.
beta-D-Glucose <=> beta-D-Glucose 6-phosphate. Polyphosphate + beta-D-Glucose <=> Polyphosphate + beta-D-Glucose 6-phosphate (R02187, EC 2.7.1.63). Catalysed by polyphosphate glucokinase: E3227_08570.
alpha-D-Glucose <=> alpha-D-Glucose 6-phosphate. ATP + alpha-D-Glucose <=> ADP + alpha-D-Glucose 6-phosphate (R01786, EC 2.7.1.2). Catalysed by glucokinase: E3227_07475.
alpha-D-Glucose <=> alpha-D-Glucose 6-phosphate. Polyphosphate + alpha-D-Glucose <=> Polyphosphate + alpha-D-Glucose 6-phosphate (R02189, EC 2.7.1.63). Catalysed by polyphosphate glucokinase: E3227_08570.
D-Glucose 1-phosphate <=> alpha-D-Glucose 6-phosphate (R00959, EC 5.4.2.2). Catalysed by phosphoglucomutase: E3227_06035.
Benzoyl phosphate <=> Benzoate. Benzoyl phosphate + H2O <=> Benzoate + Orthophosphate (R01421, EC 3.6.1.7). Catalysed by acylphosphatase: E3227_07980.
Pyridoxamine <=> Pyridoxal. Pyridoxamine + H2O + Oxygen <=> Pyridoxal + Ammonia + Hydrogen peroxide (R01710, EC 1.4.3.5). Catalysed by pyridoxamine 5'-phosphate oxidase: E3227_10915.
Pyridoxine <=> Pyridoxal. Pyridoxine + Oxygen <=> Pyridoxal + Hydrogen peroxide (R01711, EC 1.4.3.5). Catalysed by pyridoxamine 5'-phosphate oxidase: E3227_10915.
L-Homoserine <=> O-Phospho-L-homoserine. ATP + L-Homoserine <=> ADP + O-Phospho-L-homoserine (R01771, EC 2.7.1.39). Catalysed by homoserine kinase: E3227_10505.
O-Phospho-L-homoserine <=> L-Threonine. O-Phospho-L-homoserine + H2O <=> L-Threonine + Orthophosphate (R01466, EC 4.2.3.1). Catalysed by threonine synthase: E3227_07290.
L-Homoserine <=> L-Aspartate 4-semialdehyde. L-Homoserine + NAD+ <=> L-Aspartate 4-semialdehyde + NADH + H+ (R01773, EC 1.1.1.3). Catalysed by homoserine dehydrogenase: E3227_10510.
L-Homoserine <=> L-Aspartate 4-semialdehyde. L-Homoserine + NADP+ <=> L-Aspartate 4-semialdehyde + NADPH + H+ (R01775, EC 1.1.1.3). Catalysed by homoserine dehydrogenase: E3227_10510.
L-Homoserine <=> O-Succinyl-L-homoserine. Succinyl-CoA + L-Homoserine <=> CoA + O-Succinyl-L-homoserine (R01777, EC 2.3.1.46). Catalysed by homoserine O-acetyltransferase/O-succinyltransferase: E3227_01920.
(S)-Lactate <=> Pyruvate. (S)-Lactate + NAD+ <=> Pyruvate + NADH + H+ (R00703, EC 1.1.1.27). Catalysed by L-lactate dehydrogenase: E3227_10625.
N-Succinyl-LL-2,6-diaminoheptanedioate <=> LL-2,6-Diaminoheptanedioate. N-Succinyl-LL-2,6-diaminoheptanedioate + H2O <=> Succinate + LL-2,6-Diaminoheptanedioate (R02734, EC 3.5.1.18). Catalysed by succinyl-diaminopimelate desuccinylase: E3227_10770.
LL-2,6-Diaminoheptanedioate <=> meso-2,6-Diaminoheptanedioate (R02735, EC 5.1.1.7). Catalysed by diaminopimelate epimerase: E3227_08440.
meso-2,6-Diaminoheptanedioate <=> L-Lysine. meso-2,6-Diaminoheptanedioate <=> L-Lysine + CO2 (R00451, EC 4.1.1.20). Catalysed by diaminopimelate decarboxylase: E3227_09985, lysA (E3227_10515).
D-Fructose <=> D-Fructose 1-phosphate. Protein N(pi)-phospho-L-histidine + D-Fructose <=> Protein histidine + D-Fructose 1-phosphate (R03232, EC 2.7.1.202). Catalysed by fructose PTS system EIIBC or EIIC component: E3227_08470.
2-Carboxy-2,5-dihydro-5-oxofuran-2-acetate <=> 2-Oxo-2,3-dihydrofuran-5-acetate. 2-Carboxy-2,5-dihydro-5-oxofuran-2-acetate <=> 2-Oxo-2,3-dihydrofuran-5-acetate + CO2 (R03470, EC 4.1.1.44). Catalysed by 4-carboxymuconolactone decarboxylase: E3227_10020.
D-Allose 6-phosphate <=> D-Allulose 6-phosphate (R09030, EC 5.3.1.6). Catalysed by ribose 5-phosphate isomerase B: E3227_06415.
(2E)-5-Methylhexa-2,4-dienoyl-CoA <=> 3-Hydroxy-5-methylhex-4-enoyl-CoA. (2E)-5-Methylhexa-2,4-dienoyl-CoA + H2O <=> 3-Hydroxy-5-methylhex-4-enoyl-CoA (R08093, EC 4.2.1.17). Catalysed by enoyl-CoA hydratase: E3227_00370.
O-Phospho-L-serine <=> 3-Phosphonooxypyruvate. O-Phospho-L-serine + 2-Oxoglutarate <=> 3-Phosphonooxypyruvate + L-Glutamate (R04173, EC 2.6.1.52). Catalysed by phosphoserine aminotransferase: serC (E3227_00895).
2,3,4,5-Tetrahydrodipicolinate <=> (2S,4S)-4-Hydroxy-2,3,4,5-tetrahydrodipicolinate. 2,3,4,5-Tetrahydrodipicolinate + NAD+ + H2O <=> (2S,4S)-4-Hydroxy-2,3,4,5-tetrahydrodipicolinate + NADH + H+ (R04198, EC 1.17.1.8). Catalysed by 4-hydroxy-tetrahydrodipicolinate reductase: E3227_08295.
2,3,4,5-Tetrahydrodipicolinate <=> (2S,4S)-4-Hydroxy-2,3,4,5-tetrahydrodipicolinate. 2,3,4,5-Tetrahydrodipicolinate + NADP+ + H2O <=> (2S,4S)-4-Hydroxy-2,3,4,5-tetrahydrodipicolinate + NADPH + H+ (R04199, EC 1.17.1.8). Catalysed by 4-hydroxy-tetrahydrodipicolinate reductase: E3227_08295.
2,3,4,5-Tetrahydrodipicolinate <=> N-Succinyl-2-L-amino-6-oxoheptanedioate. Succinyl-CoA + 2,3,4,5-Tetrahydrodipicolinate + H2O <=> CoA + N-Succinyl-2-L-amino-6-oxoheptanedioate (R04365, EC 2.3.1.117). Catalysed by 2,3,4,5-tetrahydropyridine-2,6-dicarboxylate N-succinyltransferase: dapD (E3227_10790).
N-Succinyl-LL-2,6-diaminoheptanedioate <=> N-Succinyl-2-L-amino-6-oxoheptanedioate. N-Succinyl-LL-2,6-diaminoheptanedioate + 2-Oxoglutarate <=> N-Succinyl-2-L-amino-6-oxoheptanedioate + L-Glutamate (R04475, EC 2.6.1.17). Catalysed by acetylornithine/N-succinyldiaminopimelate aminotransferase: E3227_09670.
3-Sulfocatechol <=> 2-Hydroxymuconate. 3-Sulfocatechol + Oxygen + H2O <=> 2-Hydroxymuconate + Sulfite (R07795, EC 1.13.11.2). Catalysed by catechol 2,3-dioxygenase: E3227_08990.
trans-3-Chloro-2-propene-1-ol <=> trans-3-Chloroallyl aldehyde. trans-3-Chloro-2-propene-1-ol + NAD+ <=> trans-3-Chloroallyl aldehyde + NADH + H+ (R05233, EC 1.1.1.1). Catalysed by alcohol dehydrogenase, propanol-preferring: E3227_04495.
cis-3-Chloro-2-propene-1-ol <=> cis-3-Chloroallyl aldehyde. cis-3-Chloro-2-propene-1-ol + NAD+ <=> cis-3-Chloroallyl aldehyde + NADH + H+ (R05234, EC 1.1.1.1). Catalysed by alcohol dehydrogenase, propanol-preferring: E3227_04495.
3-Vinylcatechol <=> 2-Hydroxy-6-oxoocta-2,4,7-trienoate. 3-Vinylcatechol + Oxygen <=> 2-Hydroxy-6-oxoocta-2,4,7-trienoate (R05404, EC 1.13.11.2). Catalysed by catechol 2,3-dioxygenase: E3227_08990.
4-Chlorocatechol <=> 5-Chloro-2-hydroxymuconic semialdehyde. 4-Chlorocatechol + Oxygen <=> 5-Chloro-2-hydroxymuconic semialdehyde (R05406, EC 1.13.11.2). Catalysed by catechol 2,3-dioxygenase: E3227_08990.
1-Hydroxymethylnaphthalene <=> 1-Naphthaldehyde. 1-Hydroxymethylnaphthalene + NAD+ <=> 1-Naphthaldehyde + NADH + H+ (R06917, EC 1.1.1.1). Catalysed by alcohol dehydrogenase, propanol-preferring: E3227_04495.
(2-Naphthyl)methanol <=> 2-Naphthaldehyde. (2-Naphthyl)methanol + NAD+ <=> 2-Naphthaldehyde + NADH + H+ (R06927, EC 1.1.1.1). Catalysed by alcohol dehydrogenase, propanol-preferring: E3227_04495.
Thiobenzamide <=> Thiobenzamide S-oxide. Thiobenzamide + Oxygen + NADPH + H+ <=> Thiobenzamide S-oxide + NADP+ + H2O (R07836, EC 1.14.13.-). Catalysed by monooxygenase: E3227_01315.
Thiobenzamide S-oxide <=> Thiobenzamide S,S-dioxide. Thiobenzamide S-oxide + NADPH + H+ + Oxygen <=> Thiobenzamide S,S-dioxide + NADP+ + H2O (R07837, EC 1.14.13.-). Catalysed by monooxygenase: E3227_01315.
Trinitrotoluene <=> 4-Hydroxylamino-2,6-dinitrotoluene. Trinitrotoluene + 2 NADPH + 2 H+ <=> 4-Hydroxylamino-2,6-dinitrotoluene + 2 NADP+ + H2O (R08014, EC 1.-.-.-). Catalysed by N-ethylmaleimide reductase: E3227_02040.
Trinitrotoluene <=> 4-Hydroxylamino-2,6-dinitrotoluene. Trinitrotoluene + 2 NADH + 2 H+ <=> 4-Hydroxylamino-2,6-dinitrotoluene + 2 NAD+ + H2O (R08017, EC 1.-.-.-). Catalysed by N-ethylmaleimide reductase: E3227_02040.
Trinitrotoluene <=> 2-Hydroxylamino-4,6-dinitrotoluene. Trinitrotoluene + 2 NADH + 2 H+ <=> 2-Hydroxylamino-4,6-dinitrotoluene + 2 NAD+ + H2O (R08042, EC 1.-.-.-). Catalysed by N-ethylmaleimide reductase: E3227_02040.
Methanesulfonic acid <=> Sulfite. Methanesulfonic acid + Reduced FMN + Oxygen <=> FMN + Sulfite + H2O + Formaldehyde (R10206, EC 1.14.14.34, 1.14.14.5). Catalysed by FMN reductase: E3227_08805.

## Modules complete in this genome
Pentose phosphate pathway (Pentose phosphate cycle) (M00004)
Pentose phosphate pathway, oxidative phase, glucose-6P => ribulose-5P (M00006)
Pentose phosphate pathway, non-oxidative phase, fructose-6P => ribose-5P (M00007)
Phosphate acetyltransferase-acetate kinase pathway, acetyl-CoA => acetate (M00579)
Methylcitrate cycle (M00982)
